Gut microbiome atlas model msp_0367: Pentose and glucuronate interconversions
Organism: Ruminococcus champanellensis (metagenomic species pangenome msp_0367)
9 reactions.
The model file names no subsystems; reactions are grouped by the subsystem or pathway that their identifiers have in BiGG, VMH, KEGG or MetaCyc, so a group may be only a fragment of its pathway.

1. UDPglucose:NAD+ oxidoreductase (rxn00211), EC 1.1.1.22
   H2O + 2 NAD + UDP-glucose -> 2 NADH + 3 H+ + UDPglucuronate  (cytosol)

2. D-xylose:NADP+ 1-oxidoreductase (rxn01042), EC 1.1.1.179
   NADP + Xylose <-> NADPH + H+ + D-Xylonolactone  (cytosol)

3. D-Xylose ketol-isomerase (rxn01044), EC 5.3.1.5
   Xylose <-> D-Lyxulose  (cytosol)

4. ATP:D-xylulose 5-phosphotransferase (rxn01199), EC 2.7.1.17
   ATP + D-Lyxulose -> ADP + D-Xylulose5-phosphate  (cytosol)

5. L-ribulose-5-phosphate 4-epimerase (rxn04082), EC 5.1.3.4
   L-ribulose-5-phosphate <-> D-Xylulose5-phosphate  (cytosol)

6. ATP:D-ribulose 5-phosphotransferase (rxn01114), EC 2.7.1.16, 2.7.1.47
   ATP + D-Ribulose -> ADP + D-Ribulose5-phosphate  (cytosol)

7. 2-Dehydro-3-deoxy-D-gluconate:NAD+ 5-oxidoreductase (rxn01124), EC 1.1.1.125, 1.1.1.127
   NADH + H+ + 2,5-Diketo-3-deoxy-D-gluconate -> NAD + 2-keto-3-deoxygluconate  (cytosol)

8. ATP:L-ribulose 5-phosphotransferase (rxn01763), EC 2.7.1.16
   ATP + L-Ribulose -> ADP + L-ribulose-5-phosphate  (cytosol)

9. beta-D-Glucuronoside glucuronosohydrolase (rxn06005), EC 3.2.1.31
   H2O + Glucuronide -> Alcohol + Glucuronate  (cytosol)